A KEGG organism pathway
Organism: Algirhabdus cladophorae (Prokaryotes > Bacteria > Alphaproteobacteria > Algirhabdus)
Projected from a reference pathway through KEGG orthologs, so not all of it need apply to this organism.
Only part of this genome's gene assignments is listed here.

[Reaction sequence 1 (genes listed for only part of it)]
Step 1: Pyruvate => (S)-2-Acetolactate. (S)-2-Acetolactate + CO2 <=> 2 Pyruvate (R00226, EC 2.2.1.6). Catalysed by acetolactate synthase I/III small subunit: ilvN (ACIRQ6_06225).
Step 2: (S)-2-Acetolactate <=> 3-Hydroxy-3-methyl-2-oxobutanoic acid (R05071, EC 1.1.1.86). Catalysed by ketol-acid reductoisomerase: ilvC (ACIRQ6_11665).
Step 3: 3-Hydroxy-3-methyl-2-oxobutanoic acid => (R)-2,3-Dihydroxy-3-methylbutanoate. (R)-2,3-Dihydroxy-3-methylbutanoate + NADP+ <=> 3-Hydroxy-3-methyl-2-oxobutanoic acid + NADPH + H+ (R04440, EC 1.1.1.86). Catalysed by ketol-acid reductoisomerase: ilvC.
* Alternative to steps 2-3: (S)-2-Acetolactate => (R)-2,3-Dihydroxy-3-methylbutanoate. (R)-2,3-Dihydroxy-3-methylbutanoate + NADP+ <=> (S)-2-Acetolactate + NADPH + H+ (R04439, EC 1.1.1.86). Catalysed by ketol-acid reductoisomerase: ilvC.
Step 4: (R)-2,3-Dihydroxy-3-methylbutanoate => 3-Methyl-2-oxobutanoic acid. (R)-2,3-Dihydroxy-3-methylbutanoate <=> 3-Methyl-2-oxobutanoic acid + H2O (R04441, EC 4.2.1.9). Catalysed by dihydroxy-acid dehydratase: ilvD (ACIRQ6_15705).
Step 5: 3-Methyl-2-oxobutanoic acid <=> L-Valine. Reaction R01214.
Step 6: New starting compound: 2-Oxobutanoate => (S)-2-Aceto-2-hydroxybutanoate. Pyruvate + 2-Oxobutanoate <=> (S)-2-Aceto-2-hydroxybutanoate + CO2 (R08648, EC 2.2.1.6). Catalysed by acetolactate synthase I/III small subunit: ilvN.
Step 7: (S)-2-Aceto-2-hydroxybutanoate <=> (R)-3-Hydroxy-3-methyl-2-oxopentanoate (R05069, EC 1.1.1.86). Catalysed by ketol-acid reductoisomerase: ilvC.
Step 8: (R)-3-Hydroxy-3-methyl-2-oxopentanoate => (R)-2,3-Dihydroxy-3-methylpentanoate. (R)-2,3-Dihydroxy-3-methylpentanoate + NADP+ <=> (R)-3-Hydroxy-3-methyl-2-oxopentanoate + NADPH + H+ (R05068, EC 1.1.1.86). Catalysed by ketol-acid reductoisomerase: ilvC.
Step 9: (R)-2,3-Dihydroxy-3-methylpentanoate => (S)-3-Methyl-2-oxopentanoic acid. (R)-2,3-Dihydroxy-3-methylpentanoate <=> (S)-3-Methyl-2-oxopentanoic acid + H2O (R05070, EC 4.2.1.9). Catalysed by dihydroxy-acid dehydratase: ilvD.
Step 10: (S)-3-Methyl-2-oxopentanoic acid <=> L-Isoleucine. Reaction R02199.

[Reaction sequence 2 (genes listed for only part of it)]
Step 1: L-Aspartate => 4-Phospho-L-aspartate. Reaction R00480.
Step 2: 4-Phospho-L-aspartate => L-Aspartate 4-semialdehyde. Reaction R02291.
Step 3: L-Aspartate 4-semialdehyde => (2S,4S)-4-Hydroxy-2,3,4,5-tetrahydrodipicolinate. Reaction R10147.
Step 4: (2S,4S)-4-Hydroxy-2,3,4,5-tetrahydrodipicolinate => 2,3,4,5-Tetrahydrodipicolinate. 2,3,4,5-Tetrahydrodipicolinate + NAD+ + H2O <=> (2S,4S)-4-Hydroxy-2,3,4,5-tetrahydrodipicolinate + NADH + H+ (R04198, EC 1.17.1.8). Catalysed by 4-hydroxy-tetrahydrodipicolinate reductase: dapB (ACIRQ6_00120). Alternatively: 2,3,4,5-Tetrahydrodipicolinate + NADP+ + H2O <=> (2S,4S)-4-Hydroxy-2,3,4,5-tetrahydrodipicolinate + NADPH + H+ (R04199, EC 1.17.1.8). Catalysed by 4-hydroxy-tetrahydrodipicolinate reductase: dapB.
Step 5: 2,3,4,5-Tetrahydrodipicolinate => N-Succinyl-2-L-amino-6-oxoheptanedioate. Succinyl-CoA + 2,3,4,5-Tetrahydrodipicolinate + H2O <=> CoA + N-Succinyl-2-L-amino-6-oxoheptanedioate (R04365, EC 2.3.1.117). Catalysed by 2,3,4,5-tetrahydropyridine-2,6-dicarboxylate N-succinyltransferase: dapD (ACIRQ6_16125).
Step 6: N-Succinyl-2-L-amino-6-oxoheptanedioate => N-Succinyl-LL-2,6-diaminoheptanedioate. N-Succinyl-LL-2,6-diaminoheptanedioate + 2-Oxoglutarate <=> N-Succinyl-2-L-amino-6-oxoheptanedioate + L-Glutamate (R04475, EC 2.6.1.17). Catalysed by acetylornithine/N-succinyldiaminopimelate aminotransferase: ACIRQ6_04060.
Step 7: N-Succinyl-LL-2,6-diaminoheptanedioate => LL-2,6-Diaminoheptanedioate. N-Succinyl-LL-2,6-diaminoheptanedioate + H2O <=> Succinate + LL-2,6-Diaminoheptanedioate (R02734, EC 3.5.1.18). Catalysed by succinyl-diaminopimelate desuccinylase: dapE (ACIRQ6_16100).
Step 8: LL-2,6-Diaminoheptanedioate <=> meso-2,6-Diaminoheptanedioate (R02735, EC 5.1.1.7). Catalysed by diaminopimelate epimerase: dapF (ACIRQ6_17765).
Step 9: meso-2,6-Diaminoheptanedioate => L-Lysine. meso-2,6-Diaminoheptanedioate <=> L-Lysine + CO2 (R00451, EC 4.1.1.20). Catalysed by diaminopimelate decarboxylase: lysA (ACIRQ6_01085).

[Reaction sequence 3 (genes listed for only part of it)]
Step 1: Phosphoenolpyruvate + D-Erythrose 4-phosphate => 2-Dehydro-3-deoxy-D-arabino-heptonate 7-phosphate. Phosphoenolpyruvate + D-Erythrose 4-phosphate + H2O <=> 2-Dehydro-3-deoxy-D-arabino-heptonate 7-phosphate + Orthophosphate (R01826, EC 2.5.1.54). Catalysed by 3-deoxy-7-phosphoheptulonate synthase: ACIRQ6_07815.
Step 2: 2-Dehydro-3-deoxy-D-arabino-heptonate 7-phosphate => 3-Dehydroquinate. 2-Dehydro-3-deoxy-D-arabino-heptonate 7-phosphate <=> 3-Dehydroquinate + Orthophosphate (R03083, EC 4.2.3.4). Catalysed by 3-dehydroquinate synthase: aroB (ACIRQ6_08405).
Step 3: 3-Dehydroquinate => 3-Dehydroshikimate. 3-Dehydroquinate <=> 3-Dehydroshikimate + H2O (R03084, EC 4.2.1.10). Catalysed by 3-dehydroquinate dehydratase II: aroQ (ACIRQ6_03070).
Step 4: 3-Dehydroshikimate => Shikimate. Reaction R02413.
Step 5: Shikimate => Shikimate 3-phosphate. Reaction R02412.
Step 6: Shikimate 3-phosphate => 5-O-(1-Carboxyvinyl)-3-phosphoshikimate. Phosphoenolpyruvate + Shikimate 3-phosphate <=> Orthophosphate + 5-O-(1-Carboxyvinyl)-3-phosphoshikimate (R03460, EC 2.5.1.19). Catalysed by 3-phosphoshikimate 1-carboxyvinyltransferase: aroA (ACIRQ6_12890).
Step 7: 5-O-(1-Carboxyvinyl)-3-phosphoshikimate => Chorismate. 5-O-(1-Carboxyvinyl)-3-phosphoshikimate <=> Chorismate + Orthophosphate (R01714, EC 4.2.3.5). Catalysed by chorismate synthase: aroC (ACIRQ6_17810).

[Reaction sequence 4]
Step 1: D-Fructose 6-phosphate + D-Glyceraldehyde 3-phosphate <=> D-Erythrose 4-phosphate + D-Xylulose 5-phosphate (R01067, EC 2.2.1.1). Catalysed by transketolase: tkt (ACIRQ6_05985).
Step 2: D-Erythrose 4-phosphate + D-Fructose 6-phosphate <=> Sedoheptulose 7-phosphate + D-Glyceraldehyde 3-phosphate. Sedoheptulose 7-phosphate + D-Glyceraldehyde 3-phosphate <=> D-Erythrose 4-phosphate + D-Fructose 6-phosphate (R08575, EC 2.2.1.2). Catalysed by transaldolase: fsa (ACIRQ6_13470).
Step 3: Sedoheptulose 7-phosphate + D-Glyceraldehyde 3-phosphate <=> D-Ribose 5-phosphate + D-Xylulose 5-phosphate (R01641, EC 2.2.1.1). Catalysed by transketolase: tkt.
Step 4: D-Xylulose 5-phosphate <=> D-Ribulose 5-phosphate. D-Ribulose 5-phosphate <=> D-Xylulose 5-phosphate (R01529, EC 5.1.3.1). Catalysed by ribulose-phosphate 3-epimerase: rpe (ACIRQ6_13540).
Step 5: D-Ribulose 5-phosphate <=> D-Ribose 5-phosphate. D-Ribose 5-phosphate <=> D-Ribulose 5-phosphate (R01056, EC 5.3.1.6). Catalysed by ribose 5-phosphate isomerase A: rpiA (ACIRQ6_11840); ribose 5-phosphate isomerase B: rpiB (ACIRQ6_15015).

[Reaction sequence 5 (genes listed for only part of it)]
Step 1: Chorismate => Anthranilate. Chorismate + Ammonia <=> Anthranilate + Pyruvate + H2O (R00985, EC 4.1.3.27). Catalysed by anthranilate synthase component I: trpE (ACIRQ6_06160); anthranilate synthase component II: ACIRQ6_06150. Alternatively: Chorismate + L-Glutamine <=> Anthranilate + Pyruvate + L-Glutamate (R00986, EC 4.1.3.27). Catalysed by anthranilate synthase component I: trpE; anthranilate synthase component II: ACIRQ6_06150.
Step 2: Anthranilate => N-(5-Phospho-D-ribosyl)anthranilate. Reaction R01073.
Step 3: N-(5-Phospho-D-ribosyl)anthranilate => 1-(2-Carboxyphenylamino)-1-deoxy-D-ribulose 5-phosphate. Reaction R03509.
Step 4: 1-(2-Carboxyphenylamino)-1-deoxy-D-ribulose 5-phosphate => Indoleglycerol phosphate. 1-(2-Carboxyphenylamino)-1-deoxy-D-ribulose 5-phosphate <=> Indoleglycerol phosphate + CO2 + H2O (R03508, EC 4.1.1.48). Catalysed by indole-3-glycerol phosphate synthase: trpC (ACIRQ6_06140).
Step 5: Indoleglycerol phosphate => L-Tryptophan. L-Serine + Indoleglycerol phosphate <=> L-Tryptophan + D-Glyceraldehyde 3-phosphate + H2O (R02722, EC 4.2.1.20). Catalysed by tryptophan synthase alpha chain: trpA (ACIRQ6_12760).

[Reaction sequence 6 (genes listed for only part of it)]
Step 1: L-Glutamate => N-Acetyl-L-glutamate. Reaction R00259.
Step 2: N-Acetyl-L-glutamate => N-Acetyl-L-glutamate 5-phosphate. ATP + N-Acetyl-L-glutamate <=> ADP + N-Acetyl-L-glutamate 5-phosphate (R02649, EC 2.7.2.8). Catalysed by acetylglutamate kinase: argB (ACIRQ6_14810).
Step 3: N-Acetyl-L-glutamate 5-phosphate => N-Acetyl-L-glutamate 5-semialdehyde. N-Acetyl-L-glutamate 5-semialdehyde + Orthophosphate + NADP+ <=> N-Acetyl-L-glutamate 5-phosphate + NADPH + H+ (R03443, EC 1.2.1.38). Catalysed by N-acetyl-gamma-glutamyl-phosphate reductase: argC (ACIRQ6_06045).
Step 4: N-Acetyl-L-glutamate 5-semialdehyde => N-Acetylornithine. N-Acetylornithine + 2-Oxoglutarate <=> N-Acetyl-L-glutamate 5-semialdehyde + L-Glutamate (R02283, EC 2.6.1.11). Catalysed by acetylornithine/N-succinyldiaminopimelate aminotransferase: ACIRQ6_04060.
Step 5: N-Acetylornithine => L-Ornithine. N-Acetylornithine + H2O <=> Acetate + L-Ornithine (R00669, EC 3.5.1.16). Catalysed by acetylornithine deacetylase: argE (ACIRQ6_12710).

[Reaction sequence 7 (genes listed for only part of it)]
Step 1: Glycerone phosphate <=> D-Glyceraldehyde 3-phosphate. D-Glyceraldehyde 3-phosphate <=> Glycerone phosphate (R01015, EC 5.3.1.1). Catalysed by triosephosphate isomerase (TIM): tpiA (ACIRQ6_05645).
Step 2: D-Glyceraldehyde 3-phosphate <=> 3-Phospho-D-glyceroyl phosphate. Reaction R01061 or R01063.
Step 3: 3-Phospho-D-glyceroyl phosphate <=> 3-Phospho-D-glycerate. Reaction R01512.
Step 4: 3-Phospho-D-glycerate <=> 2-Phospho-D-glycerate. 2-Phospho-D-glycerate <=> 3-Phospho-D-glycerate (R01518, EC 5.4.2.12). Catalysed by 2,3-bisphosphoglycerate-independent phosphoglycerate mutase: gpmI (ACIRQ6_16050).
Step 5: 2-Phospho-D-glycerate <=> Phosphoenolpyruvate. 2-Phospho-D-glycerate <=> Phosphoenolpyruvate + H2O (R00658, EC 4.2.1.11). Catalysed by enolase 1/2/3: eno (ACIRQ6_08640).
Step 6: Phosphoenolpyruvate => Pyruvate. ATP + Pyruvate <=> ADP + Phosphoenolpyruvate (R00200, EC 2.7.1.40). Catalysed by pyruvate kinase: pyk (ACIRQ6_01180), pyk (ACIRQ6_14215).

[Reaction sequence 8]
Step 1: L-Serine => O-Acetyl-L-serine. L-Serine + Acetyl-CoA <=> O-Acetyl-L-serine + CoA (R00586, EC 2.3.1.30). Catalysed by serine O-acetyltransferase: cysE (ACIRQ6_08740).
Step 2: O-Acetyl-L-serine + Hydrogen sulfide => L-Cysteine. O-Acetyl-L-serine + Hydrogen sulfide <=> L-Cysteine + Acetate (R00897, EC 2.5.1.47). Catalysed by cysteine synthase: ACIRQ6_07305.

[Reaction sequence 9 (genes listed for only part of it)]
Step 1: Oxaloacetate + Acetyl-CoA => Citrate. Reaction R00351.
Step 2: Citrate => Isocitrate. Citrate <=> cis-Aconitate + H2O (R01325, EC 4.2.1.3). Catalysed by aconitate hydratase A / 2-methylisocitrate dehydratase: acnA (ACIRQ6_09015). Then: Isocitrate <=> cis-Aconitate + H2O (R01900, EC 4.2.1.3). Catalysed by aconitate hydratase A / 2-methylisocitrate dehydratase: acnA. Alternatively: Citrate <=> Isocitrate (R01324, EC 4.2.1.3). Catalysed by aconitate hydratase A / 2-methylisocitrate dehydratase: acnA.
Step 3: Isocitrate => 2-Oxoglutarate. Isocitrate + NADP+ <=> Oxalosuccinate + NADPH + H+ (R01899, EC 1.1.1.42). Catalysed by isocitrate dehydrogenase: ACIRQ6_03105, ACIRQ6_06975. Then: Oxalosuccinate <=> 2-Oxoglutarate + CO2 (R00268, EC 1.1.1.42). Catalysed by isocitrate dehydrogenase: ACIRQ6_03105, ACIRQ6_06975. Alternatively: Isocitrate + NADP+ <=> 2-Oxoglutarate + CO2 + NADPH + H+ (R00267, EC 1.1.1.42). Catalysed by isocitrate dehydrogenase: ACIRQ6_03105, ACIRQ6_06975.

[Reaction sequence 10 (genes listed for only part of it)]
Step 1: L-Glutamate => L-Glutamyl 5-phosphate. ATP + L-Glutamate <=> ADP + L-Glutamyl 5-phosphate (R00239, EC 2.7.2.11). Catalysed by glutamate 5-kinase: proB (ACIRQ6_08260).
Step 2: L-Glutamyl 5-phosphate => L-Glutamate 5-semialdehyde. Reaction R03313.
Step 3: L-Glutamate 5-semialdehyde => (S)-1-Pyrroline-5-carboxylate. L-Glutamate 5-semialdehyde <=> (S)-1-Pyrroline-5-carboxylate + H2O (R03314). Non-enzymatic.
Step 4: (S)-1-Pyrroline-5-carboxylate => L-Proline. L-Proline + NADP+ <=> (S)-1-Pyrroline-5-carboxylate + NADPH + H+ (R01251, EC 1.5.1.2). Catalysed by pyrroline-5-carboxylate reductase: proC (ACIRQ6_03865).

[Reaction sequence 11 (genes listed for only part of it)]
Step 1: 5-Phospho-alpha-D-ribose 1-diphosphate => 1-(5-Phospho-D-ribosyl)-ATP. 1-(5-Phospho-D-ribosyl)-ATP + Diphosphate <=> ATP + 5-Phospho-alpha-D-ribose 1-diphosphate (R01071, EC 2.4.2.17). Catalysed by ATP phosphoribosyltransferase: hisG (ACIRQ6_03565).
Step 2: 1-(5-Phospho-D-ribosyl)-ATP => Phosphoribosyl-AMP. 1-(5-Phospho-D-ribosyl)-ATP + H2O <=> Phosphoribosyl-AMP + Diphosphate (R04035, EC 3.6.1.31). Catalysed by phosphoribosyl-ATP pyrophosphohydrolase: ACIRQ6_09565.
Step 3: Phosphoribosyl-AMP => 5-(5-Phospho-D-ribosylaminoformimino)-1-(5-phosphoribosyl)-imidazole-4-carboxamide. Phosphoribosyl-AMP + H2O <=> 5-(5-Phospho-D-ribosylaminoformimino)-1-(5-phosphoribosyl)-imidazole-4-carboxamide (R04037, EC 3.5.4.19). Catalysed by phosphoribosyl-AMP cyclohydrolase: hisI (ACIRQ6_07680).
Step 4: 5-(5-Phospho-D-ribosylaminoformimino)-1-(5-phosphoribosyl)-imidazole-4-carboxamide <=> N-(5'-Phospho-D-1'-ribulosylformimino)-5-amino-1-(5''-phospho-D-ribosyl)-4-imidazolecarboxamide (R04640, EC 5.3.1.16). Catalysed by phosphoribosylformimino-5-aminoimidazole carboxamide ribotide isomerase: hisA (ACIRQ6_09555).
Step 5: N-(5'-Phospho-D-1'-ribulosylformimino)-5-amino-1-(5''-phospho-D-ribosyl)-4-imidazolecarboxamide => D-erythro-1-(Imidazol-4-yl)glycerol 3-phosphate. N-(5'-Phospho-D-1'-ribulosylformimino)-5-amino-1-(5''-phospho-D-ribosyl)-4-imidazolecarboxamide + L-Glutamine <=> D-erythro-1-(Imidazol-4-yl)glycerol 3-phosphate + 1-(5'-Phosphoribosyl)-5-amino-4-imidazolecarboxamide + L-Glutamate (R04558, EC 4.3.2.10). Catalysed by imidazole glycerol-phosphate synthase subunit HisF: hisF (ACIRQ6_09560); imidazole glycerol-phosphate synthase subunit HisH: hisH (ACIRQ6_09545).
Step 6: D-erythro-1-(Imidazol-4-yl)glycerol 3-phosphate => 3-(Imidazol-4-yl)-2-oxopropyl phosphate. Reaction R03457.
Step 7: 3-(Imidazol-4-yl)-2-oxopropyl phosphate => L-Histidinol phosphate. Reaction R03243.
Step 8: L-Histidinol phosphate => L-Histidinol. Reaction R03013.
Step 9: L-Histidinol => L-Histidinal. L-Histidinol + NAD+ <=> L-Histidinal + NADH + H+ (R03012, EC 1.1.1.23). Catalysed by histidinol dehydrogenase: hisD (ACIRQ6_09495).
Step 10: L-Histidinal => L-Histidine. L-Histidinal + H2O + NAD+ <=> L-Histidine + NADH + H+ (R01163, EC 1.1.1.23). Catalysed by histidinol dehydrogenase: hisD.

[Reaction sequence 12 (genes listed for only part of it)]
Step 1: L-Glutamate => N-Acetyl-L-glutamate. Reaction R00259.
Step 2: N-Acetyl-L-glutamate => N-Acetyl-L-glutamate 5-phosphate. Reaction R02649 (argB), as in step 2 of reaction sequence 6.
Step 3: N-Acetyl-L-glutamate 5-phosphate => N-Acetyl-L-glutamate 5-semialdehyde. Reaction R03443 (argC), as in step 3 of reaction sequence 6.
Step 4: N-Acetyl-L-glutamate 5-semialdehyde => N-Acetylornithine. Reaction R02283 (ACIRQ6_04060), as in step 4 of reaction sequence 6.
Step 5: N-Acetylornithine + Carbamoyl phosphate => N-Acetyl-L-citrulline. Reaction R07245.
Step 6: N-Acetyl-L-citrulline => L-Citrulline. N-Acetyl-L-citrulline + H2O <=> Acetate + L-Citrulline (R09107, EC 3.5.1.16). Catalysed by acetylornithine deacetylase: argE.
Step 7: L-Citrulline + L-Aspartate => N-(L-Arginino)succinate. Reaction R01954.
Step 8: N-(L-Arginino)succinate => L-Arginine + Fumarate. N-(L-Arginino)succinate <=> Fumarate + L-Arginine (R01086, EC 4.3.2.1). Catalysed by argininosuccinate lyase: argH (ACIRQ6_01065).

[Reaction sequence 13 (genes listed for only part of it)]
Step 1: Ammonia => Carbamoyl phosphate. Reaction R00149.
Step 2: Carbamoyl phosphate + L-Ornithine => L-Citrulline. Carbamoyl phosphate + L-Ornithine <=> Orthophosphate + L-Citrulline (R01398, EC 2.1.3.3). Catalysed by ornithine carbamoyltransferase: argF (ACIRQ6_04070).
Step 3: L-Citrulline + L-Aspartate => N-(L-Arginino)succinate. Reaction R01954.
Step 4: N-(L-Arginino)succinate => L-Arginine + Fumarate. Reaction R01086 (argH), as in step 8 of reaction sequence 12.
Step 5: L-Arginine => L-Ornithine + Urea. L-Arginine + H2O <=> L-Ornithine + Urea (R00551, EC 3.5.3.1). Catalysed by arginase: rocF (ACIRQ6_00855).

[Reaction sequence 14 (genes listed for only part of it)]
Step 1: 3-Phospho-D-glycerate <=> 3-Phosphonooxypyruvate. 3-Phospho-D-glycerate + NAD+ <=> 3-Phosphonooxypyruvate + NADH + H+ (R01513, EC 1.1.1.95). Catalysed by D-3-phosphoglycerate dehydrogenase / 2-oxoglutarate reductase: serA (ACIRQ6_16300).
Step 2: 3-Phosphonooxypyruvate <=> O-Phospho-L-serine. Reaction R04173.
Step 3: O-Phospho-L-serine => L-Serine. O-Phospho-L-serine + H2O <=> L-Serine + Orthophosphate (R00582, EC 3.1.3.3). Catalysed by phosphoserine phosphatase: serB (ACIRQ6_16160).

[Further reactions]
* L-Homoserine => O-Succinyl-L-homoserine. Succinyl-CoA + L-Homoserine <=> CoA + O-Succinyl-L-homoserine (R01777, EC 2.3.1.46). Catalysed by homoserine O-succinyltransferase/O-acetyltransferase: metA (ACIRQ6_08150).
* L-Methionine => S-Adenosyl-L-methionine. Orthophosphate + Diphosphate + S-Adenosyl-L-methionine <=> ATP + L-Methionine + H2O (R00177, EC 2.5.1.6). Catalysed by S-adenosylmethionine synthetase: metK (ACIRQ6_12900).
* O-Phospho-L-homoserine => L-Threonine. O-Phospho-L-homoserine + H2O <=> L-Threonine + Orthophosphate (R01466, EC 4.2.3.1). Catalysed by threonine synthase: thrC (ACIRQ6_13175).
* D-Fructose 1,6-bisphosphate <=> D-Glyceraldehyde 3-phosphate. D-Fructose 1,6-bisphosphate <=> Glycerone phosphate + D-Glyceraldehyde 3-phosphate (R01068, EC 4.1.2.13). Catalysed by fructose-bisphosphate aldolase, class I: ACIRQ6_08710.
* (R)-2-Methylmalate => 2-Methylmaleate. (R)-2-Methylmalate <=> 2-Methylmaleate + H2O (R03896, EC 4.2.1.35). Catalysed by 3-isopropylmalate/(R)-2-methylmalate dehydratase large subunit: leuC (ACIRQ6_16030); 3-isopropylmalate/(R)-2-methylmalate dehydratase small subunit: leuD (ACIRQ6_16025).
* 2-Methylmaleate => D-erythro-3-Methylmalate. 2-Methylmaleate + H2O <=> D-erythro-3-Methylmalate (R03898, EC 4.2.1.35). Catalysed by 3-isopropylmalate/(R)-2-methylmalate dehydratase large subunit: leuC; 3-isopropylmalate/(R)-2-methylmalate dehydratase small subunit: leuD.
* Prephenate => Phenylpyruvate. Prephenate <=> Phenylpyruvate + H2O + CO2 (R01373, EC 4.2.1.51, 4.2.1.91). Catalysed by cyclohexadienyl dehydratase: ACIRQ6_18045.
* L-Arogenate => L-Phenylalanine. L-Arogenate <=> L-Phenylalanine + H2O + CO2 (R00691, EC 4.2.1.51, 4.2.1.91). Catalysed by cyclohexadienyl dehydratase: ACIRQ6_18045.
* alpha-Isopropylmalate => (2R,3S)-3-Isopropylmalate. (2R,3S)-3-Isopropylmalate <=> alpha-Isopropylmalate (R10170, EC 4.2.1.33). Catalysed by 3-isopropylmalate/(R)-2-methylmalate dehydratase large subunit: leuC; 3-isopropylmalate/(R)-2-methylmalate dehydratase small subunit: leuD.
* L-Aspartate => L-Asparagine. ATP + L-Aspartate + L-Glutamine + H2O <=> AMP + Diphosphate + L-Asparagine + L-Glutamate (R00578, EC 6.3.5.4). Catalysed by asparagine synthase (glutamine-hydrolysing): asnB (ACIRQ6_00550).
* L-Glutamine => L-Glutamate. 2 L-Glutamate + NADP+ <=> L-Glutamine + 2-Oxoglutarate + NADPH + H+ (R00114, EC 1.4.1.13). Catalysed by glutamate synthase (NADPH) large chain: gltB (ACIRQ6_17930).
* Glycine <=> L-Serine. 5,10-Methylenetetrahydrofolate + Glycine + H2O <=> Tetrahydrofolate + L-Serine (R00945, EC 2.1.2.1). Catalysed by glycine hydroxymethyltransferase: glyA (ACIRQ6_01900).
* (S)-1-Pyrroline-5-carboxylate => L-Proline. L-Proline + NAD+ <=> (S)-1-Pyrroline-5-carboxylate + NADH + H+ (R01248, EC 1.5.1.2). Catalysed by pyrroline-5-carboxylate reductase: proC.
* O-Phospho-L-serine => L-Cysteine. O-Phospho-L-serine + Hydrogen sulfide <=> L-Cysteine + Orthophosphate (R07274, EC 2.5.1.47). Catalysed by cysteine synthase: ACIRQ6_07305.
* L-Histidinol => L-Histidine. L-Histidinol + 2 NAD+ + H2O <=> L-Histidine + 2 NADH + 2 H+ (R01158, EC 1.1.1.23). Catalysed by histidinol dehydrogenase: hisD.

This pathway is Biosynthesis of amino acids - Algirhabdus cladophorae.
KEGG pathway acld01230
Class: Pathway map

[Modules complete in this genome]
* Valine/isoleucine biosynthesis, pyruvate => valine / 2-oxobutanoate => isoleucine (M00019)
* Cysteine biosynthesis, serine => cysteine (M00021)
* Shikimate pathway, phosphoenolpyruvate + erythrose-4P => chorismate (M00022)
* Tryptophan biosynthesis, chorismate => tryptophan (M00023)
* Phenylalanine biosynthesis, chorismate => phenylpyruvate => phenylalanine (M00024)
* Ornithine biosynthesis, glutamate => ornithine (M00028)
* Citrate cycle, first carbon oxidation, oxaloacetate => 2-oxoglutarate (M00010)
* Glycolysis, core module involving three-carbon compounds (M00002)
* Pentose phosphate pathway, non-oxidative phase, fructose-6P => ribose-5P (M00007)
* Proline biosynthesis, glutamate => proline (M00015)
* Lysine biosynthesis, succinyl-DAP pathway, aspartate => lysine (M00016)
* Isoleucine biosynthesis, threonine => 2-oxobutanoate => isoleucine (M00570)
* Leucine biosynthesis, 2-oxoisovalerate => 2-oxoisocaproate (M00432)
